One subsystem of The Consensus Genome-Scale Metabolic Model of Yeast (hongzhonglu/digital_cell_course), a genome-scale metabolic model of Saccharomyces cerevisiae S288C: 11 reactions and 24 genes.

1. 1,3-beta-glucan synthase, EC 2.4.1.34
   UDP-D-glucose [cytoplasm] -> (1->3)-beta-D-glucan [cell envelope] + H+ [cytoplasm] + UDP [cytoplasm]
   Genes: (RHO1 [YPR165W] and FKS1 [YLR342W]) or (RHO1 [YPR165W] and GSC2 [YGR032W]) or (RHO1 [YPR165W] and FKS3 [YMR306W])
   Evidence: PMID 7649185
   KEGG R03118; MetaNetX MNXR143499
   Note: MetaNetX ID curated (PR #220)

2. 1,6-beta-glucan synthase
   UDP-D-glucose [cytoplasm] -> (1->6)-beta-D-glucan [cell envelope] + H+ [cytoplasm] + UDP [cytoplasm]
   Genes: SKN1 [YGR143W] or KRE6 [YPR159W]
   Evidence: PMID 8321211

3. alpha,alpha-trehalase, EC 3.2.1.28
   H2O + trehalose -> 2 D-glucose  (vacuole)
   Genes: ATH1 [YPR026W] or NTH2 [YBR001C]
   KEGG R00010; MetaNetX MNXR95163

4. alpha,alpha-trehalose-phosphate synthase (UDP-forming), EC 2.4.1.15, 3.1.3.12
   D-glucose 6-phosphate + UDP-D-glucose -> alpha,alpha-trehalose 6-phosphate + H+ + UDP  (cytoplasm)
   Genes: (TPS1 [YBR126C] and TPS2 [YDR074W] and TSL1 [YML100W]) or (TPS1 [YBR126C] and TPS2 [YDR074W] and TPS3 [YMR261C])
   Evidence: PMID 21623372
   KEGG R00836; MetaNetX MNXR143415
   Note: MetaNetX ID curated (PR #220)

5. trehalose-phosphatase, EC 2.4.1.15, 3.1.3.12
   alpha,alpha-trehalose 6-phosphate + H2O -> phosphate + trehalose  (cytoplasm)
   Genes: (TPS1 [YBR126C] and TPS2 [YDR074W] and TSL1 [YML100W]) or (TPS1 [YBR126C] and TPS2 [YDR074W] and TPS3 [YMR261C])
   Evidence: PMID 21623372
   KEGG R02778; MetaNetX MNXR104926

6. alpha,alpha-trehalase, EC 3.2.1.28
   H2O + trehalose -> 2 D-glucose  (cytoplasm)
   Genes: NTH1 [YDR001C]
   Evidence: PMID 8764988
   KEGG R00010; MetaNetX MNXR95163

7. exo-1,3-beta-glucan glucohydrase, EC 3.2.1.58, 3.2.1.6
   (1->3)-beta-D-glucan + H2O -> D-glucose  (extracellular)
   Genes: EXG2 [YDR261C] or BGL2 [YGR282C] or EXG1 [YLR300W] or DSE4 [YNR067C] or SPR1 [YOR190W]
   Evidence: PMID 8458852
   KEGG R00308; MetaNetX MNXR106465

8. glycogen (starch) synthase, EC 2.4.1.11, 2.4.1.186
   UDP-D-glucose -> glycogen + H+ + UDP  (cytoplasm)
   Genes: (GSY1 [YFR015C] and GLG2 [YJL137C]) or (GSY1 [YFR015C] and GLG1 [YKR058W]) or (GLG2 [YJL137C] and GSY2 [YLR258W]) or (GLG1 [YKR058W] and GSY2 [YLR258W])
   Evidence: PMID 8900126
   MetaNetX MNXR143136
   Note: MetaNetX ID curated (PR #220) | model.S(610,399) curated (PR #222)

9. glucan 1,4-alpha-glucosidase, EC 2.4.1.25, 3.2.1.33
   glycogen + H2O -> D-glucose  (cytoplasm)
   Genes: GDB1 [YPR184W]
   Evidence: PMID 11094287
   MetaNetX MNXR100180

10. sucrose hydrolyzing enzyme, EC 3.2.1.26
   H2O + sucrose -> D-fructose + D-glucose  (extracellular)
   Genes: SUC2 [YIL162W]
   KEGG R00801; MetaNetX MNXR104638

11. alpha-glucosidase, EC 3.2.1.20
   H2O + 6-O-alpha-D-glucopyranosyl-D-fructofuranose -> D-fructose + D-glucose  (cytoplasm)
   MetaNetX MNXR130717
   Note: added after the Biolog update (PR #149); sabiork:11700;6-O-alpha-D-glucopyranosyl-D-fructofuranose_C Source

Genes: RHO1, FKS1, GSC2, FKS3, SKN1, KRE6, ATH1, NTH2, NTH1, TPS1, TPS2, TSL1, TPS3, EXG2, BGL2, EXG1, DSE4, SPR1, GDB1, GSY1, GLG2, GLG1, GSY2, SUC2

Subsystem: Starch and sucrose metabolism